filtered-Reactions.tbl (DriesClose/Validation-PaRMMoSaHN): androstenedione degradation
Organism: an organism or community that the file does not name
20 reactions and 2 genes.

1. Succinyl-CoA:acetyl-CoA C-acyltransferase (rxn00598_c0), EC 2.3.1.9, 2.3.1.16
   CoA + 3-Oxoadipyl-CoA => Acetyl-CoA + Succinyl-CoA  (cytosol)
   Genes: KDHFCO_04870
   KEGG R00829; MetaNetX MNXR94967

2. acetyl-CoA:propanoyl-CoA 2-C-acetyltransferase (rxn00676_c0), EC 2.3.1.9, 2.3.1.16
   Acetyl-CoA + Propionyl-CoA <=> CoA + 2-Methylacetoacetyl-CoA  (cytosol)
   Genes: KDHFCO_04870
   KEGG R00927; MetaNetX MNXR95195

3. butanoyl-CoA:acetyl-CoA C-butanoyltransferase (rxn00874_c0), EC 2.3.1.9, 2.3.1.16
   Acetyl-CoA + Butyryl-CoA <=> CoA + 3-Oxohexanoyl-CoA  (cytosol)
   Genes: KDHFCO_04870
   KEGG R01177; MetaNetX MNXR95196

4. Octanoyl-CoA:acetyl-CoA C-acyltransferase (rxn02680_c0), EC 2.3.1.9, 2.3.1.16
   Acetyl-CoA + Octanoyl-CoA <=> CoA + 3-Oxodecanoyl-CoA  (cytosol)
   Genes: KDHFCO_04870
   KEGG R03778; MetaNetX MNXR95198

5. myristoyl-CoA:acetylCoA C-myristoyltransferase (rxn02804_c0), EC 2.3.1.9, 2.3.1.16
   Acetyl-CoA + Myristoyl-CoA <=> CoA + 3-Oxopalmitoyl-CoA  (cytosol)
   Genes: KDHFCO_04870
   KEGG R03991; MetaNetX MNXR95203

6. Decanoyl-CoA:acetyl-CoA C-acyltransferase (rxn03243_c0), EC 2.3.1.9, 2.3.1.16
   Acetyl-CoA + Decanoyl-CoA <=> CoA + 3-Oxododecanoyl-CoA  (cytosol)
   Genes: KDHFCO_04870
   KEGG R04742; MetaNetX MNXR95200

7. Hexanoyl-CoA:acetyl-CoA C-acyltransferase (rxn03248_c0), EC 2.3.1.9, 2.3.1.16
   Acetyl-CoA + Hexanoyl-CoA <=> CoA + 3-Oxooctanoyl-CoA  (cytosol)
   Genes: KDHFCO_04870
   KEGG R04747; MetaNetX MNXR109092

8. rxn03796 (rxn03796_c0), EC 2.3.1.9, 2.3.1.16
   CoA + Benzoyl acetyl-CoA <=> H+ + Acetyl-CoA + Benzoyl-CoA  (cytosol)
   Genes: KDHFCO_04870
   KEGG R05506; MetaNetX MNXR109642

9. Acyl-CoA:acetyl-CoA C-acyltransferase (rxn05831_c0), EC 2.3.1.9, 2.3.1.16
   Acetyl-CoA + Acyl-CoA <=> CoA + 3-Oxoacyl-CoA  (cytosol)
   Genes: KDHFCO_04870
   KEGG R00391; MetaNetX MNXR100928

10. Lauroyl-CoA:acetyl-CoA C-acyltransferase (rxn06510_c0), EC 2.3.1.9, 2.3.1.16
   Acetyl-CoA + Lauroyl-CoA <=> CoA + 3-Oxotetradecanoyl-CoA  (cytosol)
   Genes: KDHFCO_04870
   KEGG R03858; MetaNetX MNXR95201

11. rxn07681 (rxn07681_c0), EC 2.3.1.9, 2.3.1.16
   Acetyl-CoA + OPC6-CoA <=> CoA + 3-Oxo-OPC8-CoA  (cytosol)
   Genes: KDHFCO_04870
   KEGG R07891; MetaNetX MNXR111474

12. rxn07685 (rxn07685_c0), EC 2.3.1.9, 2.3.1.16
   Acetyl-CoA + OPC4-CoA <=> CoA + 3-Oxo-OPC6-CoA  (cytosol)
   Genes: KDHFCO_04870
   KEGG R07895; MetaNetX MNXR111478

13. rxn07689 (rxn07689_c0), EC 2.3.1.9, 2.3.1.16
   Acetyl-CoA + (+)-7-Isojasmonic acid CoA <=> CoA + 3-Oxo-OPC4-CoA  (cytosol)
   Genes: KDHFCO_04870
   KEGG R07899; MetaNetX MNXR111482

14. rxn07727 (rxn07727_c0), EC 2.3.1.9, 2.3.1.16
   Acetyl-CoA + (4Z,7Z,10Z,13Z,16Z,19Z)-Docosahexaenoyl-CoA <=> CoA + (6Z,9Z,12Z,15Z,18Z,21Z)-3-Oxotetracosahexa-6,9,12,15,18,21-enoyl-CoA  (cytosol)
   Genes: KDHFCO_04870
   KEGG R07937; MetaNetX MNXR111520

15. rxn07743 (rxn07743_c0), EC 2.3.1.9, 2.3.1.16
   Acetyl-CoA + (4Z,7Z,10Z,13Z,16Z)-Docosapentaenoyl-CoA <=> CoA + (6Z,9Z,12Z,15Z,18Z)-3-Oxotetracosapenta-6,9,12,15,18-enoyl-CoA  (cytosol)
   Genes: KDHFCO_04870
   KEGG R07953; MetaNetX MNXR111536

16. 7-methyl-3-oxo-6-octenoyl-CoA:acetyl-CoA C-acyltransferase (rxn07880_c0), EC 2.3.1.9, 2.3.1.16
   CoA + 7-Methyl-3-oxo-6-octenoyl-CoA <=> Acetyl-CoA + 5-Methylhex-4-enoyl-CoA  (cytosol)
   Genes: KDHFCO_04870
   KEGG R08091; MetaNetX MNXR111670

17. 3-methylcrotonyl-CoA:acetyl-CoA C-acyltransferase (rxn07884_c0), EC 2.3.1.9, 2.3.1.16
   CoA + 5-Methyl-3-oxo-4-hexenoyl-CoA <=> H+ + Acetyl-CoA + Dimethylacryloyl-CoA  (cytosol)
   Genes: KDHFCO_04870
   KEGG R08095; MetaNetX MNXR111674

18. acetyl-CoA C-acyltransferase, putative / 3-ketoacyl-CoA thiolase, putative (rxn03288_c0), EC 2.3.1.9, 2.3.1.16
   CoA + 3alpha,7alpha-Dihydroxy-5beta-24-oxocholestanoyl-CoA => Propionyl-CoA + Chenodeoxyglycocholoyl-CoA  (cytosol)
   Genes: KDHFCO_04870

19. propanal:NAD+ oxidoreductase (CoA-acylating) (rxn09944_c0), EC 1.2.1.87
   NAD + CoA + Propanal <=> H+ + NADH + Propionyl-CoA  (cytosol)
   Genes: KDHFCO_12640
   KEGG R09097; MetaNetX MNXR101664

20. 3-ketoacyl-CoA thiolase (rxn08767_c0), EC 2.3.1.9, 2.3.1.16
   CoA + 3-Oxostearoyl-CoA => H+ + Acetyl-CoA + Palmitoyl-CoA  (cytosol)
   Genes: KDHFCO_04870

Genes: KDHFCO_04870, KDHFCO_12640